A KEGG organism pathway
Organism: Serratia sp. Tan611 (Prokaryotes > Bacteria > Enterobacteria > Serratia)
Projected from a reference pathway through KEGG orthologs, so not all of it need apply to this organism.
Only part of this genome's gene assignments is listed here.

Reactions
* 5-Oxopentanoate <=> Glutarate. 5-Oxopentanoate + NAD+ + H2O <=> Glutarate + NADH + H+ (R02401, EC 1.2.1.20). Catalysed by succinate-semialdehyde dehydrogenase / glutarate-semialdehyde dehydrogenase: araE (TAN611_2387), gabD (TAN611_4226).
* (S)-2-Hydroxyglutarate => 2-Oxoglutarate. (S)-2-Hydroxyglutarate + Quinone <=> 2-Oxoglutarate + Hydroquinone (R12217, EC 1.1.5.13). Catalysed by (S)-2-hydroxyglutarate dehydrogenase: lhgD (TAN611_1592).
* Crotonoyl-CoA => (S)-3-Hydroxybutanoyl-CoA. (S)-3-Hydroxybutanoyl-CoA <=> Crotonoyl-CoA + H2O (R03026, EC 4.2.1.17). Catalysed by enoyl-CoA hydratase: paaF (TAN611_3057); 3-hydroxyacyl-CoA dehydrogenase / enoyl-CoA hydratase / 3-hydroxybutyryl-CoA epimerase: yfcX (TAN611_3366); 3-hydroxyacyl-CoA dehydrogenase / enoyl-CoA hydratase / 3-hydroxybutyryl-CoA epimerase / enoyl-CoA isomerase: fadB (TAN611_0230).
* (S)-3-Hydroxybutanoyl-CoA <=> Acetoacetyl-CoA. (S)-3-Hydroxybutanoyl-CoA + NAD+ <=> Acetoacetyl-CoA + NADH + H+ (R01975, EC 1.1.1.35). Catalysed by 3-hydroxyacyl-CoA dehydrogenase / enoyl-CoA hydratase / 3-hydroxybutyryl-CoA epimerase: yfcX; 3-hydroxyacyl-CoA dehydrogenase / enoyl-CoA hydratase / 3-hydroxybutyryl-CoA epimerase / enoyl-CoA isomerase: fadB.
* L-Lysine <=> D-Lysine (R00460, EC 5.1.1.10). Catalysed by amino-acid racemase: ygeA (TAN611_3394).
* Delta1-Piperideine-2-carboxylate => L-Pipecolate. L-Pipecolate + NADP+ <=> Delta1-Piperideine-2-carboxylate + NADPH + H+ (R02203, EC 1.5.1.21). Catalysed by delta1-piperideine-2-carboxylate reductase: lhpD (TAN611_1869).
* [Dihydrolipoyllysine-residue succinyltransferase] S-glutaryldihydrolipoyllysine => Glutaryl-CoA. Glutaryl-CoA + Enzyme N6-(dihydrolipoyl)lysine <=> CoA + [Dihydrolipoyllysine-residue succinyltransferase] S-glutaryldihydrolipoyllysine (R02571, EC 2.3.1.61). Catalysed by 2-oxoglutarate dehydrogenase E2 component (dihydrolipoamide succinyltransferase): sucB (TAN611_1251).
* Enzyme N6-(dihydrolipoyl)lysine => Enzyme N6-(lipoyl)lysine. Enzyme N6-(dihydrolipoyl)lysine + NAD+ <=> Enzyme N6-(lipoyl)lysine + NADH + H+ (R07618, EC 1.8.1.4). Catalysed by dihydrolipoyl dehydrogenase: lpd (TAN611_3977).
* L-Lysine => Cadaverine. L-Lysine <=> Cadaverine + CO2 (R00462, EC 4.1.1.18). Catalysed by lysine decarboxylase: cadA (TAN611_3724).

The pathway described above: Lysine degradation - Serratia sp. Tan611
KEGG pathway sert00310
Class: Metabolism > Amino acid metabolism
